One subsystem of AGORA2 Lactobacillus ruminis ATCC 25644, a genome-scale metabolic model of Lactobacillus ruminis ATCC 25644, version 2.01: 3 reactions and 3 genes.
Reactions are grouped by the subsystem they have in other AGORA2 strains.

1. L-arabinitol:NADP oxidoreductase, EC 1.1.1.21
   L-arabinitol + Nicotinamide adenine dinucleotide phosphate <=> L-arabinose + proton + Nicotinamide adenine dinucleotide phosphate - reduced  (cytoplasm)
   Genes: 525362.3.peg.1584

2. L-ribulose-5-phosphate 3-epimerase
   L-Ribulose 5-phosphate <=> L-Xylulose 5-phosphate  (cytoplasm)
   Genes: 525362.3.1510_38.peg

3. UDPglucoseNAD+ oxidoreductase, EC 1.1.1.22
   Water + 2 Nicotinamide adenine dinucleotide + UDPglucose <=> 3 proton + 2 Nicotinamide adenine dinucleotide - reduced + UDP-D-glucuronate  (cytoplasm)
   Genes: 525362.3.peg.543

Genes: 525362.3.peg.1584, 525362.3.1510_38.peg, 525362.3.peg.543

Subsystem: Pentose and glucuronate interconversions